One subsystem of iMsOB3b (ensakz/gem_methylosinus_trichosporium), a genome-scale metabolic model of an organism or community that the file does not name: 4 reactions and 7 genes.
The model file names no subsystems; reactions are grouped by the subsystem or pathway that their identifiers have in BiGG, VMH, KEGG or MetaCyc, so a group may be only a fragment of its pathway.

- H2O + NADP + succinate_semialdehyde → 2 H + NADPH + succinate in the cytoplasm. succinate semialdehyde dehydrogenase, encoded by CQW49_RS06115.
- R 3 hydroxybutanoate + NAD ⇌ acetoacetate + H + NADH in the cytoplasm. D beta hydroxybutyrate dehydrogenase (EC 1.1.1.30), encoded by CQW49_RS03385.
- CO2 + H2O ⇌ H + HCO3 in the cytoplasm. carbonic anhydrase (EC 4.2.1.1), encoded by CQW49_10875 or CQW49_RS20790 or CQW49_12845 or CQW49_20215.
- R 3 hydroxybutanoyl CoA ⇌ crotonyl_CoA + H2O in the cytoplasm. R  3 hydroxybutyryl CoA dehydratase, encoded by CQW49_RS12890.

Genes: CQW49_RS06115, CQW49_RS03385, CQW49_10875, CQW49_RS20790, CQW49_12845, CQW49_20215, CQW49_RS12890

Subsystem: Butanoate metabolism